Transport, ABC system in an organism or community that the file does not name
Subsystem of ECOR71_model (tsuruubi/ECORMA), a genome-scale metabolic model of an organism or community that the file does not name. It holds 3 reactions and 5 genes.
The model file names no subsystems; reactions are grouped by the subsystem or pathway that their identifiers have in BiGG, VMH, KEGG or MetaCyc, so a group may be only a fragment of its pathway.

reaction | equation | compartment | EC | gene rule | PMID
L Alaninylglutamate  LalaLglu  transport via ABC system  periplasm | L-alanine-L-glutamate [periplasm] + ATP [cytosol] + H2O [cytosol] -> L-alanine-L-glutamate [cytosol] + ADP [cytosol] + H+ [cytosol] + Phosphate [cytosol] | several | - | (ECOR71_cds_3173 and ECOR71_cds_3174 and ECOR71_cds_3176) or (ECOR71_cds_2337 and ECOR71_cds_3173 and ECOR71_cds_3174 and ECOR71_cds_3176) | -
Phenylacetaldehyde transport via ABC system  periplasm | ATP [cytosol] + H2O [cytosol] + Phenylacetaldehyde [periplasm] -> ADP [cytosol] + H+ [cytosol] + Phenylacetaldehyde [cytosol] + Phosphate [cytosol] | several | - | ECOR71_cds_2340 | -
Phenyl ethylamine transport via ABC system  periplasm | ATP [cytosol] + H2O [cytosol] + Phenethylamine [periplasm] -> ADP [cytosol] + H+ [cytosol] + Phenethylamine [cytosol] + Phosphate [cytosol] | several | - | ECOR71_cds_2340 | -

Genes: ECOR71_cds_3173, ECOR71_cds_3174, ECOR71_cds_3176, ECOR71_cds_2337, ECOR71_cds_2340